AGORA2 Escherichia coli KTE46: Terpenoid backbone biosynthesis
Organism: Escherichia coli KTE46
20 reactions and 17 genes.

reaction | equation | compartment | EC | gene rule | PMID
1-deoxy-D-xylulose 5-phosphate synthase | Glyceraldehyde 3-phosphate + H+ + Pyruvate => CO2 + 1-deoxy-D-xylulose 5-phosphate | cytosol | 4.1.3.37 | 1182653.3.342.peg | -
1-deoxy-D-xylulose reductoisomerase, reversible | 1-deoxy-D-xylulose 5-phosphate + H+ + NADPH <=> 2-C-methyl-D-erythritol 4-phosphate + NADP+ | cytosol | 1.1.1.267 | A1S1_RS00160 or WP_000811913.1 | -
2-C-methyl-D-erythritol 4-phosphate cytidylyltransferase | 2-C-methyl-D-erythritol 4-phosphate + CTP + H+ => 4-(cytidine 5-diphospho)-2-C-methyl-D-erythritol + Diphosphate | cytosol | 2.7.7.60 | WP_000246149.1 or A1S1_RS09440 | -
4-(cytidine 5-diphospho)-2-C-methyl-D-erythritol kinase | 4-(cytidine 5-diphospho)-2-C-methyl-D-erythritol + ATP => 2-phospho-4-(cytidine 5-diphospho)-2-C-methyl-D-erythritol + ADP + H+ | cytosol | 2.7.1.148 | A1S1_RS16840 | -
2-C-methyl-D-erythritol 2,4-cyclodiphosphate synthase | 2-phospho-4-(cytidine 5-diphospho)-2-C-methyl-D-erythritol => 2-C-methyl-D-erythritol 2,4-cyclodiphosphate + CMP | cytosol | 4.6.1.12 | WP_001219237.1 or A1S1_RS09445 | -
2C-methyl-D-erythritol 2,4 cyclodiphosphate dehydratase | 2-C-methyl-D-erythritol 2,4-cyclodiphosphate + NADH => 1-hydroxy-2-methyl-2-(E)-butenyl 4-diphosphate + H2O + NAD+ | cytosol | 1.17.7.1 | A1S1_RS10655 | -
1-hydroxy-2-methyl-2-(E)-butenyl 4-diphosphate reductase (dmpp) | 1-hydroxy-2-methyl-2-(E)-butenyl 4-diphosphate + H+ + NADH => Dimethylallyl diphosphate + H2O + NAD+ | cytosol | 1.17.1.2 | WP_001166398.1 or A1S1_RS00890 | -
Dimethylallyl-diphosphate:aspulvinone-E dimethylallyltransferase | Aspulvinone E + 2 Dimethylallyl diphosphate <=> Aspulvinone H + 2 Diphosphate | cytosol | - | A1S1_RS02775 | -
4-hydroxy-3-methylbut-2-enyl diphosphate reductase (NADP), reversible | 1-hydroxy-2-methyl-2-(E)-butenyl 4-diphosphate + H+ + NADPH <=> Dimethylallyl diphosphate + H2O + NADP+ | cytosol | 1.17.1.2 | WP_001166398.1 or A1S1_RS00890 | -
dimethylallyl-diphosphate:leachianone-G 2-dimethylallyltransferase | Dimethylallyl diphosphate + Leachianone G <=> Diphosphate + Sophoraflavanone G | cytosol | - | A1S1_RS02055 | -
dimethylallyl-diphosphate:naringenin 8-dimethylallyltransferase | Dimethylallyl diphosphate + Naringenin <=> Flavaprenin + Diphosphate | cytosol | - | WP_001305044.1 or A1S1_RS03375 | -
1-hydroxy-2-methyl-2-(E)-butenyl 4-diphosphate reductase (ipdp) | 1-hydroxy-2-methyl-2-(E)-butenyl 4-diphosphate + H+ + NADH => H2O + Isopentenyl diphosphate + NAD+ | cytosol | 1.17.1.2 | A1S1_RS00890 or WP_001166398.1 | -
geranylgeranyltranstransferase | 2-trans,6-trans,10-trans-geranylgeranyl diphosphate(3-) + Isopentenyl diphosphate => all-trans-Pentaprenyl diphosphate + Diphosphate | cytosol | 2.5.1.81 | A1S1_RS07165 | -
trans-pentaprenyltranstransferase | Isopentenyl diphosphate + all-trans-Pentaprenyl diphosphate => all-trans-Hexaprenyl diphosphate + Diphosphate | cytosol | 2.5.1.90 | A1S1_RS07165 | -
trans-hexaprenyltranstransferase | all-trans-Hexaprenyl diphosphate + Isopentenyl diphosphate => all-trans-Heptaprenyl diphosphate + Diphosphate | cytosol | 2.5.1.30 | A1S1_RS07165 | -
all-trans-Heptaprenyltransferase | all-trans-Heptaprenyl diphosphate + Isopentenyl diphosphate => all-trans-Octaprenyl diphosphate + Diphosphate | cytosol | 2.5.1.90 | A1S1_RS07165 | -
prenyl transferase | Farnesyl diphosphate + 4 Isopentenyl diphosphate => all-trans-Heptaprenyl diphosphate + 4 Diphosphate | cytosol | 2.5.1.30 | - | -
isopentenyl-diphosphateNAD(P)+ oxidoreductase | 1-hydroxy-2-methyl-2-(E)-butenyl 4-diphosphate + H+ + NADPH => H2O + Isopentenyl diphosphate + NADP+ | cytosol | 1.17.1.2 | A1S1_RS00890 or WP_001166398.1 | -
S-prenyl-L-cysteine:oxygen oxidoreductase | H2O + O2 + Prenyl-L-cysteine => L-cysteine + Hydrogen peroxide + Prenal | cytosol | - | WP_001305659.1 | -
solanesyl-diphosphate:4-hydroxybenzoate nonaprenyltransferase | 4-hydroxybenzoate + all-trans-Nonaprenyl diphosphate; solanesyl diphosphate <=> Nonaprenyl-4-hydroxybenzoate + Diphosphate | cytosol | - | A1S1_RS02775 | -